A KEGG organism pathway
Organism: Agrococcus sp. Marseille-Q4369 (Prokaryotes > Bacteria > Actinomycetota > Agrococcus)
Projected from a reference pathway through KEGG orthologs, so not all of it need apply to this organism.

Reactions:
- UDP-N-acetyl-alpha-D-glucosamine => UDP-N-acetyl-3-(1-carboxyvinyl)-D-glucosamine. Phosphoenolpyruvate + UDP-N-acetyl-alpha-D-glucosamine <=> UDP-N-acetyl-3-(1-carboxyvinyl)-D-glucosamine + Orthophosphate (R00660, EC 2.5.1.7). Catalysed by UDP-N-acetylglucosamine 1-carboxyvinyltransferase: murA (JSQ78_13185).
- UDP-N-acetyl-3-(1-carboxyvinyl)-D-glucosamine => UDP-N-acetylmuramate. UDP-N-acetylmuramate + NAD+ <=> UDP-N-acetyl-3-(1-carboxyvinyl)-D-glucosamine + NADH + H+ (R03191, EC 1.3.1.98). Catalysed by UDP-N-acetylmuramate dehydrogenase: JSQ78_11540.
- UDP-N-acetylmuramate => UDP-N-acetylmuramoyl-L-alanine. ATP + UDP-N-acetylmuramate + L-Alanine <=> ADP + Orthophosphate + UDP-N-acetylmuramoyl-L-alanine (R03193, EC 6.3.2.8). Catalysed by UDP-N-acetylmuramate--alanine ligase: murC (JSQ78_03800).
- UDP-N-acetylmuramoyl-L-alanine => UDP-N-acetylmuramoyl-L-alanyl-D-glutamate. ATP + UDP-N-acetylmuramoyl-L-alanine + D-Glutamate <=> ADP + Orthophosphate + UDP-N-acetylmuramoyl-L-alanyl-D-glutamate (R02783, EC 6.3.2.9). Catalysed by UDP-N-acetylmuramoylalanine--D-glutamate ligase: JSQ78_03815.
- UDP-N-acetylmuramoyl-L-alanyl-gamma-D-glutamyl-L-lysine + D-Alanyl-D-alanine => UDPMurNAc(oyl-L-Ala-D-gamma-Glu-L-Lys-D-Ala-D-Ala). ATP + UDP-N-acetylmuramoyl-L-alanyl-gamma-D-glutamyl-L-lysine + D-Alanyl-D-alanine <=> ADP + Orthophosphate + UDPMurNAc(oyl-L-Ala-D-gamma-Glu-L-Lys-D-Ala-D-Ala) (R04573, EC 6.3.2.10). Catalysed by UDP-N-acetylmuramoyl-tripeptide--D-alanyl-D-alanine ligase: JSQ78_03825.
- UDPMurNAc(oyl-L-Ala-D-gamma-Glu-L-Lys-D-Ala-D-Ala) + di-trans,poly-cis-Undecaprenyl phosphate => MurAc(oyl-L-Ala-D-gamma-Glu-L-Lys-D-Ala-D-Ala)-diphospho-undecaprenol. UDPMurNAc(oyl-L-Ala-D-gamma-Glu-L-Lys-D-Ala-D-Ala) + di-trans,poly-cis-Undecaprenyl phosphate <=> UMP + MurAc(oyl-L-Ala-D-gamma-Glu-L-Lys-D-Ala-D-Ala)-diphospho-undecaprenol (R05629, EC 2.7.8.13). Catalysed by phospho-N-acetylmuramoyl-pentapeptide-transferase: JSQ78_03820.
- MurAc(oyl-L-Ala-D-gamma-Glu-L-Lys-D-Ala-D-Ala)-diphospho-undecaprenol => Undecaprenyl-diphospho-N-acetylmuramoyl-(N-acetylglucosamine)-L-alanyl-gamma-D-glutamyl-L-lysyl-D-alanyl-D-alanine. MurAc(oyl-L-Ala-D-gamma-Glu-L-Lys-D-Ala-D-Ala)-diphospho-undecaprenol + UDP-N-acetyl-alpha-D-glucosamine <=> Undecaprenyl-diphospho-N-acetylmuramoyl-(N-acetylglucosamine)-L-alanyl-gamma-D-glutamyl-L-lysyl-D-alanyl-D-alanine + UDP (R05662, EC 2.4.1.227). Catalysed by UDP-N-acetylglucosamine--N-acetylmuramyl-(pentapeptide) pyrophosphoryl-undecaprenol N-acetylglucosamine transferase: JSQ78_03805.
- UDP-N-acetylmuramoyl-L-alanyl-D-glutamate => UDP-N-acetylmuramoyl-L-alanyl-gamma-D-glutamyl-meso-2,6-diaminopimelate. ATP + UDP-N-acetylmuramoyl-L-alanyl-D-glutamate + meso-2,6-Diaminoheptanedioate <=> ADP + Orthophosphate + UDP-N-acetylmuramoyl-L-alanyl-gamma-D-glutamyl-meso-2,6-diaminopimelate (R02788, EC 6.3.2.13). Catalysed by UDP-N-acetylmuramoyl-L-alanyl-D-glutamate--2,6-diaminopimelate ligase: JSQ78_03830.
- UDP-N-acetylmuramoyl-L-alanyl-gamma-D-glutamyl-meso-2,6-diaminopimelate + D-Alanyl-D-alanine => UDP-N-acetylmuramoyl-L-alanyl-D-glutamyl-6-carboxy-L-lysyl-D-alanyl-D-alanine. ATP + UDP-N-acetylmuramoyl-L-alanyl-gamma-D-glutamyl-meso-2,6-diaminopimelate + D-Alanyl-D-alanine <=> ADP + Orthophosphate + UDP-N-acetylmuramoyl-L-alanyl-D-glutamyl-6-carboxy-L-lysyl-D-alanyl-D-alanine (R04617, EC 6.3.2.10). Catalysed by UDP-N-acetylmuramoyl-tripeptide--D-alanyl-D-alanine ligase: JSQ78_03825.
- UDP-N-acetylmuramoyl-L-alanyl-D-glutamyl-6-carboxy-L-lysyl-D-alanyl-D-alanine + di-trans,poly-cis-Undecaprenyl phosphate => Undecaprenyl-diphospho-N-acetylmuramoyl-L-alanyl-D-glutamyl-meso-2,6-diaminopimeloyl-D-alanyl-D-alanine. UDP-N-acetylmuramoyl-L-alanyl-D-glutamyl-6-carboxy-L-lysyl-D-alanyl-D-alanine + di-trans,poly-cis-Undecaprenyl phosphate <=> UMP + Undecaprenyl-diphospho-N-acetylmuramoyl-L-alanyl-D-glutamyl-meso-2,6-diaminopimeloyl-D-alanyl-D-alanine (R05630, EC 2.7.8.13). Catalysed by phospho-N-acetylmuramoyl-pentapeptide-transferase: JSQ78_03820.
- Undecaprenyl-diphospho-N-acetylmuramoyl-L-alanyl-D-glutamyl-meso-2,6-diaminopimeloyl-D-alanyl-D-alanine => Undecaprenyl-diphospho-N-acetylmuramoyl-(N-acetylglucosamine)-L-alanyl-D-glutamyl-meso-2,6-diaminopimeloyl-D-alanyl-D-alanine. Undecaprenyl-diphospho-N-acetylmuramoyl-L-alanyl-D-glutamyl-meso-2,6-diaminopimeloyl-D-alanyl-D-alanine + UDP-N-acetyl-alpha-D-glucosamine <=> Undecaprenyl-diphospho-N-acetylmuramoyl-(N-acetylglucosamine)-L-alanyl-D-glutamyl-meso-2,6-diaminopimeloyl-D-alanyl-D-alanine + UDP (R05032, EC 2.4.1.227). Catalysed by UDP-N-acetylglucosamine--N-acetylmuramyl-(pentapeptide) pyrophosphoryl-undecaprenol N-acetylglucosamine transferase: JSQ78_03805.
- UDP-N-acetyl-3-(1-carboxyvinyl)-D-glucosamine => UDP-N-acetylmuramate. UDP-N-acetylmuramate + NADP+ <=> UDP-N-acetyl-3-(1-carboxyvinyl)-D-glucosamine + NADPH + H+ (R03192, EC 1.3.1.98). Catalysed by UDP-N-acetylmuramate dehydrogenase: JSQ78_11540.
- D-Alanine <=> D-Alanyl-D-alanine. ATP + 2 D-Alanine <=> ADP + Orthophosphate + D-Alanyl-D-alanine (R01150, EC 6.3.2.4). Catalysed by D-alanine-D-alanine ligase: JSQ78_13200.
- trans,trans-Farnesyl diphosphate => di-trans,poly-cis-Undecaprenyl diphosphate. trans,trans-Farnesyl diphosphate + 8 Isopentenyl diphosphate <=> di-trans,poly-cis-Undecaprenyl diphosphate + 8 Diphosphate (R06447, EC 2.5.1.31). Catalysed by undecaprenyl diphosphate synthase: JSQ78_01530.
- di-trans,poly-cis-Undecaprenyl diphosphate => di-trans,poly-cis-Undecaprenyl phosphate. di-trans,poly-cis-Undecaprenyl diphosphate + H2O <=> di-trans,poly-cis-Undecaprenyl phosphate + Orthophosphate (R05627, EC 3.6.1.27). Catalysed by undecaprenyl-diphosphatase: JSQ78_02695.

Other genes on the map:
- ftsW (JSQ78_03810): putative lipid II flippase FtsW [K03588; EC 2.4.99.28]
- JSQ78_09135: FtsW/RodA/SpoVE family cell cycle protein [K03588; EC 2.4.99.28]
- JSQ78_03835: penicillin-binding protein 2 [K03587; EC 3.4.16.4]
- JSQ78_09130: penicillin-binding protein 2 [K05364]
- JSQ78_02665: D-alanyl-D-alanine carboxypeptidase [K07258; EC 3.4.16.4]
- JSQ78_11040: M15 family metallopeptidase [K07260; EC 3.4.17.14]

This pathway is Peptidoglycan biosynthesis - Agrococcus sp. Marseille-Q4369.
KEGG pathway agro00550
Class: Metabolism > Glycan biosynthesis and metabolism
